# Nitrogen cycle - Yersinia pestis Antiqua (biovar Antiqua)
KEGG pathway ypa01310
Organism: Yersinia pestis Antiqua (biovar Antiqua) (Prokaryotes > Bacteria > Enterobacteria > Yersinia)
Projected from a reference pathway through KEGG orthologs, so not all of it need apply to this organism.
Class: Pathway map

Dissimilatory nitrate reduction, nitrate => ammonia (module M00530, complete in this genome)
Step 1: Nitrate => Nitrite. Nitrite + Acceptor + H2O <=> Nitrate + Reduced acceptor (R00798, EC 1.7.99.-). Catalysed by nitrate reductase (cytochrome): YPA_2229; nitrate reductase (cytochrome), electron transfer subunit: YPA_2228. Alternatively: 2 Ferrocytochrome + Nitrate <=> 2 Ferricytochrome + Nitrite + H2O (R03071, EC 1.9.6.1). Catalysed by nitrate reductase (cytochrome): YPA_2229.
Step 2: Nitrite => Ammonia. Ammonia + 3 NAD+ + 2 H2O <=> Nitrite + 3 NADH + 3 H+ (R00787, EC 1.7.1.15). Catalysed by nitrite reductase (NADH) large subunit: YPA_3308; nitrite reductase (NADH) small subunit: YPA_3309.

Modules complete in this genome
  Dissimilatory nitrate reduction, nitrate => ammonia (M00530)
